One subsystem of AGORA2 Escherichia coli DEC4B, a genome-scale metabolic model of Escherichia coli DEC4B, version 2.01: 14 reactions and 22 genes.

1. Alanine Racemase, EC 5.1.1.1
   L-alanine <-> D-alanine  (cytosol)
   Genes: 868150.3.1509.peg or 868150.3.4836.peg or 868150.3.5162.peg
   Rhea 20252; KEGG R00401; MetaNetX MNXR95693

2. D-alanine--D-alanine ligase (EC 6.3.2.4)
   2 D-alanine + ATP -> ADP + D-Alanyl-D-alanine + H+ + phosphate  (cytosol)
   MetaNetX MNXR614

3. D-Amino acid dehydrogenase, EC 1.4.99.1
   D-alanine + FAD + H2O -> FADH2 + Ammonium + Pyruvate  (cytosol)
   Genes: BC31_RS19325 or WP_001266908.1
   MetaNetX MNXR82105

4. N-Acetyl-L-Aspartate Amidohydrolase, EC 3.5.1.15
   N-acetyl-L-aspartate(2-) + H2O -> Acetate + L-aspartate  (cytosol)
   Genes: BC31_RS15980
   MetaNetX MNXR101806

5. Argininosuccinate Synthase, EC 6.3.4.5
   L-aspartate + ATP + L-citrulline -> AMP + N(omega)-(L-Arginino)succinate + H+ + Diphosphate  (cytosol)
   Genes: 868150.3.4039_23.peg
   Rhea 10935; KEGG R01954; MetaNetX MNXR95949

6. Argininosuccinate Lyase, EC 4.3.2.1
   N(omega)-(L-Arginino)succinate <-> L-arginine + Fumarate  (cytosol)
   Genes: 868150.3.1418_25.peg or 868150.3.5049_26.peg
   Rhea 24023; KEGG R01086; MetaNetX MNXR95948

7. Asparagine Synthase (Glutamine-Hydrolysing), EC 6.3.5.4
   L-aspartate + ATP + L-glutamine + H2O -> AMP + L-asparagine + L-glutamate + H+ + Diphosphate  (cytosol)
   Genes: 868150.3.561_11.peg
   Rhea 12231; KEGG R00578; MetaNetX MNXR96059

8. L Aspartate ammonia ligase ADP forming
   L-aspartate + ATP + Ammonium <-> ADP + L-asparagine + H+ + phosphate  (cytosol)
   Genes: BC31_RS09080
   MetaNetX MNXR93660

9. L-Asparagine:hydroxylamine gamma-aspartyltransferase
   L-asparagine + H+ + Hydroxylamine <-> L-Aspartylhydroxamate + Ammonium  (cytosol)
   Genes: WP_000785835.1

10. L-Asparagine Amidohydrolase / Cyanoamino Acid Metabolism / Nitrogen Metabolism Ec:3.5.1.1 Ec:3.5.1.38
   L-asparagine + H2O -> L-aspartate + Ammonium  (cytosol)
   Genes: 868150.3.2273_16.peg or 868150.3.3810_15.peg
   MetaNetX MNXR81754

11. asparagine synthetase, EC 6.3.1.1
   L-aspartate + ATP + Ammonium -> AMP + L-asparagine + H+ + Diphosphate  (cytosol)
   Genes: 868150.3.4718.peg
   MetaNetX MNXR81756

12. L-aspartase, EC 4.3.1.1
   L-aspartate -> Fumarate + Ammonium  (cytosol)
   Genes: BC31_RS02670 or WP_000069437.1
   Rhea 16604; KEGG R00490; MetaNetX MNXR96099

13. Aspartate Transaminase, EC 2.6.1.1
   2-Oxoglutarate + L-aspartate <-> L-glutamate + Oxaloacetate  (cytosol)
   Genes: 868150.3.1840.peg or 868150.3.1841.peg or 868150.3.891.peg
   Rhea 21827; KEGG R00355; MetaNetX MNXR96079

14. threo-3-hydroxy-L-aspartate ammonia-lyase
   threo-3-Hydroxy-L-aspartate <-> Ammonium + Oxaloacetate  (cytosol)
   Genes: WP_000695037.1 or BC31_RS23010

Subsystem: Alanine and aspartate metabolism